AGORA2 Klebsiella quasipneumoniae 700603: Folate metabolism
Organism: Klebsiella quasipneumoniae 700603
29 reactions and 38 genes.
Reactions are grouped by the subsystem they have in other AGORA2 strains.

- chorismate + L-glutamine → 4-amino-4-deoxychorismate + L-glutamate in the cytoplasm. 4-amino-4-deoxychorismate synthase (EC 2.6.1.85), encoded by 1276653.3.1849_22.peg or 1276653.3.760_21.peg.
- 4-amino-4-deoxychorismate → 4-Aminobenzoate + H+ + Pyruvate in the cytoplasm. 4-aminobenzoate synthase (EC 4.1.3.38), encoded by 1276653.3.2890.peg.
- 2-Amino-4-hydroxy-6-hydroxymethyl-7,8-dihydropteridine + 4-Aminobenzoate → Dihydropteroate + H2O in the cytoplasm. dihydropteroate synthase (EC 2.5.1.15), encoded by WP_004206182.1 or KP700603_RS04995 or WP_032426136.1 or WP_004201384.1.
- ATP + Dihydropteroate + L-glutamate → ADP + 7,8-Dihydrofolate + H+ + phosphate in the cytoplasm. dihydrofolate synthase (EC 6.3.2.12), encoded by 1276653.3.438_11_19.peg.
- 7,8-Dihydrofolate + NADP+ ⇌ Folate + NADPH in the cytoplasm. dihydrofolate reductase (EC 1.5.1.3), encoded by KP700603_RS00925 or WP_071592557.1 or WP_004204271.1 or KP700603_RS12960.
- 7,8-Dihydrofolate + H+ + NADPH ⇌ NADP+ + 5,6,7,8-Tetrahydrofolate in the cytoplasm. Dihydrofolate Reductase (EC 1.5.1.3), encoded by 1276653.3.2631_12.peg.
- 5-formyltetrahydrofolate(2-) + L-glutamate ⇌ H+ + N-Formyl-L-glutamate + 5,6,7,8-Tetrahydrofolate in the cytoplasm. 5-Formyltetrahydrofolate:L-glutamate N-formiminotransferase, encoded by KP700603_RS01480 or WP_004206801.1.
- ATP + L-glutamate + 5,6,7,8-Tetrahydrofolate → ADP + H+ + phosphate + Tetrahydrofolyl-[Glu](2) in the cytoplasm. TetrahydrofolateL-glutamate gamma-ligase (ADP-forming) (EC 6.3.2.17), encoded by 1276653.3.438_11_19.peg.
- 5-Formiminotetrahydrofolate + L-glutamate ⇌ N-Formimidoyl-L-glutamate + H+ + 5,6,7,8-Tetrahydrofolate in the cytoplasm. Glutamate formiminotransferase (EC 2.1.2.5) @ Glutamate formyltransferase, encoded by KP700603_RS01480 or WP_004206801.1.
- Glycine + NAD+ + 5,6,7,8-Tetrahydrofolate → CO2 + 5,10-Methylenetetrahydrofolate + NADH + Ammonium in the cytoplasm. Glycine Cleavage System (EC 2.1.2.10), encoded by KP700603_RS23230 or WP_004201920.1.
- 5-Methyltetrahydrofolate + NADP+ ⇌ 2 H+ + 5,10-Methylenetetrahydrofolate + NADPH in the cytoplasm. methylenetetrahydrofolate reductase NADPH2 (EC 1.5.1.20), encoded by WP_004203682.1 or KP700603_RS15495.
- 5,10-Methylenetetrahydrofolate + NADP+ ⇌ 5,10-Methenyltetrahydrofolate + NADPH in the cytoplasm. Methylenetetrahydrofolate Dehydrogenase (NADP) (EC 1.5.1.5), encoded by KP700603_RS21590 and KP700603_RS21590.
- 5-formyltetrahydrofolate(2-) + H+ ⇌ H2O + 5,10-Methenyltetrahydrofolate in the cytoplasm. aminomethyltransferase, encoded by KP700603_RS23230 or WP_004201920.1.
- H2O + 5,10-Methenyltetrahydrofolate ⇌ 10-Formyltetrahydrofolate + H+ in the cytoplasm. Methenyltetrahydrofolate Cyclohydrolase (EC 3.5.4.9), encoded by KP700603_RS21590 and KP700603_RS21590.
- 10-Formyltetrahydrofolate + ATP + 4 L-glutamate → 10-formyltetrahydrofolate-[Glu](5) + ADP + 3 H2O + H+ + phosphate in the cytoplasm. Folylpolyglutamate Synthetase (10Fthf) (EC 6.3.2.17), encoded by KP700603_RS23775 and KP700603_RS23775.
- 10-Formyltetrahydrofolate + H2O → Formate + H+ + 5,6,7,8-Tetrahydrofolate in the cytoplasm. formyltetrahydrofolate deformylase (EC 3.5.1.10), encoded by WP_004203178.1 or KP700603_RS17325.
- N2-Formyl-N1-(5-phospho-D-ribosyl)glycinamide + 2 H+ + 5,6,7,8-Tetrahydrofolate ⇌ N1-(5-Phospho-D-ribosyl)glycinamide + H2O + 5,10-Methenyltetrahydrofolate in the cytoplasm. rxn03005, encoded by WP_004201920.1 or KP700603_RS23230.
- 2-Amino-4-hydroxy-6-hydroxymethyl-7,8-dihydropteridine diphosphate + 4-Aminobenzoate → Dihydropteroate + Diphosphate in the cytoplasm. dihydropteroate synthase (EC 2.5.1.15), encoded by 1276653.3.4252.peg or 1276653.3.5148.peg.
- 7,8-dihydroneopterin 3-triphosphate(4-) + 3 H2O → Dihydroneopterin + 2 H+ + 3 phosphate in the cytoplasm. alkaline phosphatase (Dihydroneopterin) (EC 3.1.3.1), encoded by WP_004204015.1 or KP700603_RS10350 or WP_025999123.1.
- Dihydroneopterin → 2-Amino-4-hydroxy-6-hydroxymethyl-7,8-dihydropteridine + glycolaldehyde in the cytoplasm. dihydroneopterin aldolase (EC 4.1.2.25), encoded by 1276653.3.3509_7.peg.
- 2-Amino-4-hydroxy-6-hydroxymethyl-7,8-dihydropteridine + ATP → 2-Amino-4-hydroxy-6-hydroxymethyl-7,8-dihydropteridine diphosphate + AMP + H+ in the cytoplasm. 2-amino-4-hydroxy-6-hydroxymethyldihydropteridine diphosphokinase (EC 2.7.6.3), encoded by 1276653.3.2736.peg.
- meso-2,6-Diaminoheptanedioate + H2O + NADP+ ⇌ H+ + L-2-Amino-6-oxopimelate + NADPH + Ammonium in the cytoplasm. Meso-diaminopimelate D-dehydrogenase (EC 1.4.1.16), encoded by 1276653.3.3647.peg.
- 7,8-dihydroneopterin 3-triphosphate(4-) + H2O → Dihydroneopterin monophosphate + H+ + Diphosphate in the cytoplasm. Dihydroneopterin triphosphate pyrophosphatase (EC 3.6.1.-), no gene assigned.
- Dihydroneopterin monophosphate + H2O → Dihydroneopterin + phosphate in the cytoplasm. Dihydroneopterin monophosphate dephosphorylase (EC 3.6.1.-), no gene assigned.
- 5-formyltetrahydrofolate(2-) + ATP → ADP + 5,10-Methenyltetrahydrofolate + phosphate in the cytoplasm. 5-Formethyltetrahydrofolate Cyclo-Ligase (EC 6.3.3.2), encoded by KP700603_RS08485 or WP_004205297.1 or KP700603_RS19290 or WP_004202517.1.
- GTP + H2O → Formamidopyrimidine nucleoside triphosphate in the cytoplasm. GTP 7, 8-8, 9-Dihydrolase (EC 3.5.4.16), encoded by KP700603_RS24380 or KP700603_RS24555 or WP_004201587.1.
- Formamidopyrimidine nucleoside triphosphate + H2O → 2,5-Diaminopyrimidine nucleoside triphosphate + Formate + H+ in the cytoplasm. Formamidopyrimidine Nucleoside Triphosphate 7, 8-8, 9-Dihydrolase (EC 3.5.4.16), encoded by KP700603_RS24380 or KP700603_RS24555 or WP_004201587.1.
- 2,5-Diaminopyrimidine nucleoside triphosphate → 2,5-Diamino-6-(5-triphosphoryl-3,4-trihydroxy-2-oxopentyl)- amino-4-oxopyrimidine in the cytoplasm. GTP 7, 8-8, 9-Dihydrolase (EC 3.5.4.16), encoded by KP700603_RS24380 or WP_004201587.1 or KP700603_RS24555.
- 7,8-dihydroneopterin 3-triphosphate(4-) + H2O → 2,5-Diamino-6-(5-triphosphoryl-3,4-trihydroxy-2-oxopentyl)- amino-4-oxopyrimidine in the cytoplasm. 2-Amino-4-Hydroxy-6- (Erythro-1, 2, 3-Trihydroxypropyl) Dihydropteridine Triphosphate 7, 8-8, 9-Dihydrolase (EC 3.5.4.16), encoded by KP700603_RS24380 or KP700603_RS24555 or WP_004201587.1.

Genes: KP700603_RS01480, WP_004206801.1, 1276653.3.2890.peg, 1276653.3.1849_22.peg, 1276653.3.760_21.peg, WP_004204015.1, KP700603_RS10350, WP_025999123.1, 1276653.3.3647.peg, KP700603_RS00925, WP_071592557.1, WP_004204271.1, KP700603_RS12960, 1276653.3.2631_12.peg, 1276653.3.438_11_19.peg, 1276653.3.3509_7.peg, WP_004206182.1, KP700603_RS04995, WP_032426136.1, WP_004201384.1, 1276653.3.4252.peg, 1276653.3.5148.peg, KP700603_RS23230, WP_004201920.1, KP700603_RS23775, KP700603_RS08485, WP_004205297.1, KP700603_RS19290, WP_004202517.1, WP_004203178.1, KP700603_RS17325, 1276653.3.2736.peg, WP_004203682.1, KP700603_RS15495, KP700603_RS21590, KP700603_RS24380, KP700603_RS24555, WP_004201587.1